De Novo Triacylglycerol Biosynthesis TG(22:0/18:0/a-17:0) (SMP0106157, PW107198)

Organism: Rattus norvegicus
Category: Metabolic

Description
A triglyceride (TG, triacylglycerol, TAG, or triacylglyceride) is an ester derived from glycerol and three fatty acids. Triglycerides are the main constituents of body fat in humans and other animals, as well as vegetable fat. They are also present in the blood to enable the bidirectional transference of adipose fat and blood glucose from the liver, and are a major component of human skin oils (Wikipedia). De novo biosynthesis of triglycerides is also known as the phosphatidic acid pathway, and it is mainly associated with the liver and adipose tissue. All membrane-localized enzymes are coloured dark green in the image. First, dihydroxyacetone phosphate (or glycerone phosphate) from glycolysis is used by the cytosolic enzyme glycerol-3-phosphate dehydrogenase [NAD(+)] to synthesize sn-glycerol 3-phosphate. Second, the mitochondrial outer membrane enzyme glycerol-3-phosphate acyltransferase esterifies an acyl-group to the sn-1 position of sn-glycerol 3-phosphate to form 1-acyl-sn-glycerol 3-phosphate (lysophosphatidic acid or LPA). The next three steps are localized to the endoplasmic reticulum membrane. The enzyme 1-acyl-sn-glycerol-3-phosphate acyltransferase converts LPA into phosphatidic acid (1,2-diacyl-sn-glycerol 3-phosphate) by esterifying an acyl-group to the sn-2 position of the glycerol backbone. Next, magnesium-dependent phosphatidate phosphatase catalyzes the conversion of phosphatidic acid into diacylglycerol. Last, the enzyme diacylglycerol O-acyltransferase synthesizes triacylglycerol from diacylglycerol and a fatty acyl-CoA.

Proteins
Glycerol-3-phosphate dehydrogenase [NAD(+)] (Gpd1l, D3ZAP9); Glycerol-3-phosphate acyltransferase 2, mitochondrial (Gpat2, D3ZI76); 1-acylglycerol-3-phosphate O-acyltransferase 1; Lipin 2; Diacylglycerol O-acyltransferase 1 (Dgat1, Q9ERM3)

Metabolites
Anteisoheptadecanoyl-CoA; Coenzyme A; DG(22:0/18:0/0:0); Dihydroxyacetone phosphate; Docosanoyl-CoA; Glycerol 3-phosphate; Hydrogen Ion; LPA(22:0/0:0); NAD; NADH; PA(22:0/18:0); Phosphate; Stearoyl-CoA; TG(22:0/18:0/a-17:0); Water

Reactions and transport
1. NADH + Dihydroxyacetone phosphate + Hydrogen Ion => NAD + Glycerol 3-phosphate; catalysed by Glycerol-3-phosphate dehydrogenase [NAD(+)], cytoplasmic (Gpd1l)
2. Docosanoyl-CoA + Glycerol 3-phosphate => Coenzyme A + LPA(22:0/0:0); catalysed by Glycerol-3-phosphate acyltransferase 2, mitochondrial (Gpat2)
3. Transport: LPA(22:0/0:0) [Mitochondrial Outer Membrane] => LPA(22:0/0:0) [Endoplasmic Reticulum Membrane]
4. Stearoyl-CoA + LPA(22:0/0:0) => Coenzyme A + PA(22:0/18:0); catalysed by 1-acylglycerol-3-phosphate O-acyltransferase 1
5. Water + PA(22:0/18:0) => DG(22:0/18:0/0:0) + Phosphate; catalysed by Lipin 2
6. Anteisoheptadecanoyl-CoA + DG(22:0/18:0/0:0) => TG(22:0/18:0/a-17:0) + Coenzyme A; catalysed by Diacylglycerol O-acyltransferase (Dgat1)

Linked pathways
Glycolysis via Dihydroxyacetone phosphate